Arginine biosynthesis - Cellulomonas sp. NTE-D12
KEGG pathway celn00220
Organism: Cellulomonas sp. NTE-D12 (Prokaryotes > Bacteria > Actinomycetota > Cellulomonas)
The steps and any description are KEGG's general ones. This genome's genes are matched to them by orthology.
Only part of this genome's gene assignments is listed here.
Class: Metabolism > Amino acid metabolism

Ornithine-ammonia cycle (module M00978, complete in this genome)
(1) Ammonia => L-Glutamine. ATP + L-Glutamate + Ammonia <=> ADP + Orthophosphate + L-Glutamine (R00253, EC 6.3.1.2). Catalysed by glutamine synthetase: CELD12_14090.
(2) L-Glutamine => Carbamoyl phosphate. 2 ATP + L-Glutamine + HCO3- + H2O <=> 2 ADP + Orthophosphate + L-Glutamate + Carbamoyl phosphate (R00575, EC 6.3.5.5). Catalysed by carbamoyl-phosphate synthase large subunit: carB (CELD12_18420); carbamoyl-phosphate synthase small subunit: carA (CELD12_18410).
(3) Carbamoyl phosphate => L-Citrulline. Carbamoyl phosphate + L-Ornithine <=> Orthophosphate + L-Citrulline (R01398, EC 2.1.3.3). Catalysed by ornithine carbamoyltransferase: arcB (CELD12_20020).
(4) L-Citrulline => N-(L-Arginino)succinate. ATP + L-Citrulline + L-Aspartate <=> AMP + Diphosphate + N-(L-Arginino)succinate (R01954, EC 6.3.4.5). Catalysed by argininosuccinate synthase: argG (CELD12_20000).
(5) N-(L-Arginino)succinate => L-Arginine. N-(L-Arginino)succinate <=> Fumarate + L-Arginine (R01086, EC 4.3.2.1). Catalysed by argininosuccinate lyase: argH (CELD12_19990).
(6) L-Arginine => CO2 + Ammonia. L-Arginine + 2 H2O <=> L-Ornithine + CO2 + 2 Ammonia (R13308, EC 3.5.3.27). Catalysed by arginine dihydrolase: CELD12_05720.

Ornithine biosynthesis, glutamate => ornithine (module M00028, complete in this genome)
(1) L-Glutamate => N-Acetyl-L-glutamate. Reaction R00259.
(2) N-Acetyl-L-glutamate => N-Acetyl-L-glutamate 5-phosphate. ATP + N-Acetyl-L-glutamate <=> ADP + N-Acetyl-L-glutamate 5-phosphate (R02649, EC 2.7.2.8). Catalysed by acetylglutamate kinase: argB (CELD12_20040).
(3) N-Acetyl-L-glutamate 5-phosphate => N-Acetyl-L-glutamate 5-semialdehyde. N-Acetyl-L-glutamate 5-semialdehyde + Orthophosphate + NADP+ <=> N-Acetyl-L-glutamate 5-phosphate + NADPH + H+ (R03443, EC 1.2.1.38). Catalysed by N-acetyl-gamma-glutamyl-phosphate reductase: argC (CELD12_20060).
(4) N-Acetyl-L-glutamate 5-semialdehyde => N-Acetylornithine. N-Acetylornithine + 2-Oxoglutarate <=> N-Acetyl-L-glutamate 5-semialdehyde + L-Glutamate (R02283, EC 2.6.1.11). Catalysed by acetylornithine/N-succinyldiaminopimelate aminotransferase: argD (CELD12_20030).
(5) N-Acetylornithine => L-Ornithine. Reaction R00669 or R02282.

Further reactions
  L-Glutamine => Ammonia. L-Glutamine + H2O <=> L-Glutamate + Ammonia (R00256, EC 3.5.1.2, 6.3.5.5). Catalysed by carbamoyl-phosphate synthase large subunit: carB; carbamoyl-phosphate synthase small subunit: carA; phosphoribosylformylglycinamidine synthase subunit PurQ / glutaminase: purQ (CELD12_04090).
  2-Oxoglutarate => L-Glutamate. L-Aspartate + 2-Oxoglutarate <=> Oxaloacetate + L-Glutamate (R00355, EC 2.6.1.1). Catalysed by aspartate aminotransferase: CELD12_27460.

Modules complete in this genome
  Ornithine biosynthesis, glutamate => ornithine (M00028)
  Arginine biosynthesis, ornithine => arginine (M00844)
  Ornithine-ammonia cycle (M00978)
